Organism: Mus musculus
Category: Metabolic

Summary:
A triglyceride (TG, triacylglycerol, TAG, or triacylglyceride) is an ester derived from glycerol and three fatty acids. Triglycerides are the main constituents of body fat in humans and other animals, as well as vegetable fat. They are also present in the blood to enable the bidirectional transference of adipose fat and blood glucose from the liver, and are a major component of human skin oils (Wikipedia). De novo biosynthesis of triglycerides is also known as the phosphatidic acid pathway, and it is mainly associated with the liver and adipose tissue. All membrane-localized enzymes are coloured dark green in the image. First, dihydroxyacetone phosphate (or glycerone phosphate) from glycolysis is used by the cytosolic enzyme glycerol-3-phosphate dehydrogenase [NAD(+)] to synthesize sn-glycerol 3-phosphate. Second, the mitochondrial outer membrane enzyme glycerol-3-phosphate acyltransferase esterifies an acyl-group to the sn-1 position of sn-glycerol 3-phosphate to form 1-acyl-sn-glycerol 3-phosphate (lysophosphatidic acid or LPA). The next three steps are localized to the endoplasmic reticulum membrane. The enzyme 1-acyl-sn-glycerol-3-phosphate acyltransferase converts LPA into phosphatidic acid (1,2-diacyl-sn-glycerol 3-phosphate) by esterifying an acyl-group to the sn-2 position of the glycerol backbone. Next, magnesium-dependent phosphatidate phosphatase catalyzes the conversion of phosphatidic acid into diacylglycerol. Last, the enzyme diacylglycerol O-acyltransferase synthesizes triacylglycerol from diacylglycerol and a fatty acyl-CoA.

Reactions and transport:
1. NADH + Dihydroxyacetone phosphate + Hydrogen Ion => NAD + Glycerol 3-phosphate; catalyst: Glycerol-3-phosphate dehydrogenase [NAD(+)], cytoplasmic (Gpd1)
2. Palmitoleyl-CoA + Glycerol 3-phosphate => Coenzyme A + LPA(16:1(9Z)/0:0); catalyst: Glycerol-3-phosphate acyltransferase 1, mitochondrial (Gpam)
3. Transport: LPA(16:1(9Z)/0:0) [Mitochondrial Outer Membrane] => LPA(16:1(9Z)/0:0) [Endoplasmic Reticulum Membrane]
4. LPA(16:1(9Z)/0:0) + cis-Vaccenoyl-CoA => Coenzyme A + PA(16:1(9Z)/18:1(11Z)); catalyst: 1-acyl-sn-glycerol-3-phosphate acyltransferase beta (Agpat2)
5. PA(16:1(9Z)/18:1(11Z)) + Water => DG(16:1(9Z)/18:1(11Z)/0:0) + Phosphate; catalyst: Phosphatidate phosphatase LPIN1 (Lpin1)
6. Arachidonyl-CoA + DG(16:1(9Z)/18:1(11Z)/0:0) => Coenzyme A + TG(16:1(9Z)/18:1(11Z)/20:4(5Z,8Z,11Z,14Z)); catalyst: Diacylglycerol O-acyltransferase 1 (Dgat1)

Linked pathways:
Glycolysis via Dihydroxyacetone phosphate

Proteins:
Diacylglycerol O-acyltransferase 1 (Dgat1, Q9Z2A7); Glycerol-3-phosphate acyltransferase 1, mitochondrial (Gpam, Q61586); Phosphatidate phosphatase LPIN1 (Lpin1, Q91ZP3); 1-acyl-sn-glycerol-3-phosphate acyltransferase beta (Agpat2, Q8K3K7); Glycerol-3-phosphate dehydrogenase [NAD(+)], cytoplasmic (Gpd1, P13707)

Metabolites:
Arachidonyl-CoA; Coenzyme A; DG(16:1(9Z)/18:1(11Z)/0:0); Dihydroxyacetone phosphate; Glycerol 3-phosphate; Hydrogen Ion; LPA(16:1(9Z)/0:0); NAD; NADH; PA(16:1(9Z)/18:1(11Z)); Palmitoleyl-CoA; Phosphate; TG(16:1(9Z)/18:1(11Z)/20:4(5Z,8Z,11Z,14Z)); Water; cis-Vaccenoyl-CoA

Pathway: De Novo Triacylglycerol Biosynthesis TG(16:1(9Z)/18:1(11Z)/20:4(5Z,8Z,11Z,14Z)) (SMP0065532, PW066542)